Path2Models BMID000000142342: Aminoacyl-tRNA biosynthesis
Organism: Lactobacillus helveticus (strain H10)
24 reactions and 25 genes.
The model assigns no subsystems; reactions are grouped by the KEGG pathway of their KEGG reaction, so a group may be only a fragment of its pathway. Arrows are two-way because the pipeline did not curate directions.

1. 10-Formyltetrahydrofolate:L-methionyl-tRNA N-formyltransferase (MNXR55425_i), EC 2.1.2.9
   (6S)-5,6,7,8-tetrahydrofolate + N-formylmethionyl-tRNA(fMet) ⇌ 10-formyltetrahydrofolate(2-) + Met-tRNA(Met)  (intracellular)
   Genes: LBHH_0760

2. L-Methionine:tRNAMet ligase (AMP-forming) (MNXR48613_i), EC 6.1.1.10
   H(+) + diphosphate(3-) + AMP + Met-tRNA(Met) ⇌ ATP + L-methionine zwitterion + tRNA(Met)  (intracellular)
   Genes: LBHH_0210

3. L-Cysteine:tRNA(Cys) ligase (AMP-forming) (MNXR55176_i), EC 6.1.1.16
   H(+) + ATP + L-cysteine zwitterion + tRNA(Cys) ⇌ diphosphate(3-) + AMP + L-cysteinyl-tRNA(Cys)  (intracellular)
   Genes: LBHH_0331

4. L-Isoleucine:tRNA(Ile) ligase (AMP-forming) (MNXR48610_i), EC 6.1.1.5
   H(+) + diphosphate(3-) + AMP + L-isoleucyl-tRNA(Ile) ⇌ L-isoleucine zwitterion + ATP + tRNA(Ile)  (intracellular)
   Genes: LBHH_1289

5. L-Asparagine:tRNA(Asn) ligase (AMP-forming) (MNXR48605_i), EC 6.1.1.22
   H(+) + diphosphate(3-) + AMP + Asn-tRNA(Asn) ⇌ L-asparagine zwitterion + ATP + tRNA(Asn)  (intracellular)
   Genes: LBHH_0889

6. L-Histidine:tRNA(His) ligase (AMP-forming) (MNXR48609_i), EC 6.1.1.21
   H(+) + diphosphate(3-) + AMP + L-histidyl-tRNA(His) ⇌ L-histidine zwitterion + ATP + tRNA(His)  (intracellular)
   Genes: LBHH_1173

7. L-Phenylalanine:tRNA(Ala) ligase (AMP-forming) (MNXR48614_i), EC 6.1.1.20
   H(+) + diphosphate(3-) + AMP + L-phenylalanyl-tRNA(Phe) ⇌ ATP + tRNA(Phe) + L-phenylalanine  (intracellular)
   Genes: LBHH_0596 or LBHH_0597

8. L-Arginine:tRNA(Arg) ligase (AMP-forming) (MNXR48603_i), EC 6.1.1.19
   2 H(+) + diphosphate(3-) + AMP + Arg-tRNA(Arg) ⇌ ATP + L-argininium(1+) + tRNA(Arg)  (intracellular)
   Genes: LBHH_0479

9. glycine:tRNA(Gly) ligase (AMP-forming) (MNXR48608_i), EC 6.1.1.14
   H(+) + diphosphate(3-) + AMP + glycyl-tRNA(Gly) ⇌ glycine + ATP + tRNA(Gly)  (intracellular)
   Genes: LBHH_0862 or LBHH_0863

10. L-Aspartate:tRNA(Asp) ligase (AMP-forming) (MNXR55086_i), EC 6.1.1.12, 6.1.1.23
   ATP + L-aspartate(1-) + tRNA(Asp) ⇌ diphosphate(3-) + AMP + L-aspartyl-tRNA(Asn)  (intracellular)
   Genes: LBHH_1172

11. Asp-tRNA(Asn):L-glutamine amido-ligase (ADP-forming) (MNXR36000_i), EC 6.3.5.6
   H2O + ATP + L-glutamine zwitterion + L-aspartyl-tRNA(Asn) ⇌ 2 H(+) + ADP + L-glutamate + Asn-tRNA(Asn) + phosphate  (intracellular)
   Genes: LBHH_1582 or LBHH_1583 or LBHH_1584

12. Glu-tRNA(Gln):L-glutamine amido-ligase(ADP-forming) (MNXR59559_i), EC 6.3.5.7
   H2O + ATP + L-glutamine zwitterion + L-glutamyl-tRNA(Glu) ⇌ 2 H(+) + ADP + L-glutamate + Gln-tRNA(Gln) + phosphate  (intracellular)
   Genes: LBHH_1582 or LBHH_1583 or LBHH_1584

13. L-Glutamate:tRNA(Gln) ligase (AMP-forming) (MNXR59509_i), EC 6.1.1.24
   H(+) + ATP + tRNA(Gln) + L-glutamate ⇌ diphosphate(3-) + AMP + L-glutamyl-tRNA(Glu)  (intracellular)
   Genes: LBHH_0330

14. L-glutamate:tRNA(Glu) ligase (AMP-forming) (MNXR48752_i), EC 6.1.1.17, 6.1.1.24
   ATP + L-glutamate + tRNA(Glu) ⇌ diphosphate(3-) + AMP + L-glutamyl-tRNA(Glu)  (intracellular)
   Genes: LBHH_0330

15. L-Serine:tRNA(Ser) ligase (AMP-forming) (MNXR48615_i), EC 6.1.1.11
   H(+) + diphosphate(3-) + AMP + L-seryl-tRNA(Ser) ⇌ ATP + L-serine + tRNA(Ser)  (intracellular)
   Genes: LBHH_1649

16. L-serine:tRNASec ligase (AMP-forming) (MNXR60695_i), EC 6.1.1.11
   H(+) + ATP + L-serine + tRNA(Sec) ⇌ diphosphate(3-) + AMP + L-seryl-tRNA(Sec)  (intracellular)
   Genes: LBHH_1649

17. L-Valine:tRNAVal ligase (AMP-forming) (MNXR50045_i), EC 6.1.1.9
   H(+) + diphosphate(3-) + AMP + L-valyl-tRNA(Val) ⇌ L-valine zwitterion + ATP + tRNA(Val)  (intracellular)
   Genes: LBHH_1312

18. L-Alanine:tRNA(Ala) ligase (AMP-forming) (MNXR39686_i), EC 6.1.1.7
   H(+) + diphosphate(3-) + AMP + Ala-tRNA(Ala) ⇌ ATP + L-alanine zwitterion + tRNA(Ala)  (intracellular)
   Genes: LBHH_0398

19. L-Lysine:tRNALys ligase (AMP-forming) (MNXR55679_i), EC 6.1.1.6
   H(+) + ATP + L-lysinium(1+) + MNXM95609 ⇌ diphosphate(3-) + AMP + L-lysyl-tRNA(Lys)  (intracellular)
   Genes: LBHH_0266

20. L-Leucine:tRNA(Leu) ligase (AMP-forming) (MNXR48611_i), EC 6.1.1.4
   H(+) + diphosphate(3-) + AMP + Leu-tRNA(Leu) ⇌ L-leucine zwitterion + ATP + tRNA(Leu)  (intracellular)
   Genes: LBHH_0434

21. L-Threonine:tRNA(Thr) ligase (AMP-forming) (MNXR48616_i), EC 6.1.1.3
   H(+) + diphosphate(3-) + AMP + L-threonyl-tRNA(Thr) ⇌ L-threonine zwitterion + ATP + tRNA(Thr)  (intracellular)
   Genes: LBHH_0566

22. L-Tryptophan -tRNA(Trp) ligase (AMP-forming) (MNXR48617_i), EC 6.1.1.2
   H(+) + diphosphate(3-) + AMP + L-tryptophyl-tRNA(Trp) ⇌ ATP + tRNA(Trp) + L-tryptophan zwitterion  (intracellular)
   Genes: LBHH_0206

23. L-Tyrosine:tRNA(Tyr) ligase (AMP-forming) (MNXR39679_i), EC 6.1.1.1
   H(+) + diphosphate(3-) + AMP + L-tyrosyl-tRNA(Tyr) ⇌ ATP + L-tyrosine zwitterion + tRNA(Tyr)  (intracellular)
   Genes: LBHH_0197

24. L-proline:tRNA(Pro) ligase (AMP-forming) (MNXR39691_i), EC 6.1.1.15
   H(+) + diphosphate(3-) + AMP + L-prolyl-tRNA(Pro) ⇌ L-proline + ATP + tRNA(Pro)  (intracellular)
   Genes: LBHH_0810

Genes: LBHH_0760, LBHH_1289, LBHH_0889, LBHH_1173, LBHH_0596, LBHH_0597, LBHH_0479, LBHH_0331, LBHH_0862, LBHH_0863, LBHH_1172, LBHH_1649, LBHH_0210, LBHH_1312, LBHH_0398, LBHH_0266, LBHH_0434, LBHH_0566, LBHH_0206, LBHH_0197, LBHH_0810, LBHH_1582, LBHH_1583, LBHH_1584, LBHH_0330